Pantothenate and CoA biosynthesis in Deferribacter desulfuricans SSM1
Subsystem of KBase model GCF_000010985.1, a genome-scale metabolic model of Deferribacter desulfuricans SSM1. It holds 11 reactions and 9 genes.
The model file names no subsystems; reactions are grouped by the subsystem or pathway that their identifiers have in BiGG, VMH, KEGG or MetaCyc, so a group may be only a fragment of its pathway.

1. CoA:apo-[acyl-carrier-protein] pantetheinephosphotransferase, EC 2.7.8.-, 2.7.8.7
   CoA + apo-ACP ⇌ Adenosine 3-5-bisphosphate + ACP  (cytosol)
   Genes: DEFDS_RS05195

2. ATP:pantothenate 4'-phosphotransferase, EC 2.7.1.33
   ATP + PAN ⇌ ADP + H+ + 4-phosphopantothenate  (cytosol)
   Genes: DEFDS_RS07850

3. (R)-4'-Phosphopantothenate:L-cysteine ligase, EC 6.3.2.5
   CTP + L-Cysteine + 4-phosphopantothenate → PPi + CMP + 2 H+ + (R)-4'-Phosphopantothenoyl-L-cysteine  (cytosol)
   Genes: DEFDS_RS07170

4. N-[(R)-4'-Phosphopantothenoyl]-L-cysteine carboxy-lyase, EC 4.1.1.36
   H+ + (R)-4'-Phosphopantothenoyl-L-cysteine → CO2 + Phosphopantetheine  (cytosol)
   Genes: DEFDS_RS07170

5. ATP:pantetheine-4'-phosphate adenylyltransferase, EC 2.7.7.3
   ATP + Phosphopantetheine ⇌ PPi + Dephospho-CoA  (cytosol)
   Genes: DEFDS_RS00800

6. ATP:dephospho-CoA 3'-phosphotransferase, EC 2.7.1.24
   ATP + Dephospho-CoA → ADP + CoA + H+  (cytosol)
   Genes: DEFDS_RS01585

7. (R)-4'-Phosphopantothenate:L-cysteine ligase, EC 6.3.2.5, 6.3.2.51
   ATP + L-Cysteine + 4-phosphopantothenate → PPi + AMP + 2 H+ + (R)-4'-Phosphopantothenoyl-L-cysteine  (cytosol)
   Genes: DEFDS_RS07170

8. (R)-Pantoate:NADP+ 2-oxidoreductase, EC 1.1.1.169
   NADP + Pantoate ⇌ NADPH + H+ + 2-Dehydropantoate  (cytosol)
   Genes: DEFDS_RS08365 or DEFDS_RS12750

9. 5,10-Methylenetetrahydrofolate:3-methyl-2-oxobutanoate hydroxymethyltransferase, EC 2.1.2.11
   H2O + 3-Methyl-2-oxobutanoate + 5-10-Methylenetetrahydrofolate ⇌ Tetrahydrofolate + 2-Dehydropantoate  (cytosol)
   Genes: DEFDS_RS04240

10. 2,3-Dihydroxy-3-methylbutanoate:NADP+ oxidoreductase (isomerizing), EC 1.1.1.86
   NADPH + H+ + ALCTT ⇌ NADP + 2,3-Dihydroxy-isovalerate  (cytosol)
   Genes: DEFDS_RS08365

11. 2,3-Dihydroxy-3-methylbutanoate hydro-lyase, EC 4.2.1.9
   2,3-Dihydroxy-isovalerate → H2O + 3-Methyl-2-oxobutanoate  (cytosol)
   Genes: DEFDS_RS08380